Fructose and mannose metabolism in Rhodococcus erythropolis (strain PR4 / NBRC 100887)
Subsystem of Path2Models BMID000000141990, a genome-scale metabolic model of Rhodococcus erythropolis (strain PR4 / NBRC 100887). It holds 20 reactions and 30 genes.
The model assigns no subsystems; reactions are grouped by the KEGG pathway of their KEGG reaction, so a group may be only a fragment of its pathway. Arrows are two-way because the pipeline did not curate directions.

1. D-fructose-1,6-bisphosphate D-glyceraldehyde-3-phosphate-lyase (glycerone-phosphate-forming), EC 4.1.2.13
   D-fructofuranose 1,6-bisphosphate(4-) ⇌ D-glyceraldehyde 3-phosphate + glycerone phosphate  (intracellular)
   Genes: RER_14120 or MetaCyc_GHDE_533_MONOMER or MetaCyc_GHDE_1431_MONOMER

2. D-glyceraldehyde-3-phosphate aldose-ketose-isomerase, EC 5.3.1.1
   glycerone phosphate ⇌ D-glyceraldehyde 3-phosphate  (intracellular)
   Genes: RER_30310 or MetaCyc_GHDE_3065_MONOMER

3. D-Fructose 1-phosphate D-glyceraldehyde-3-phosphate-lyase, EC 4.1.2.13
   D-glyceraldehyde + glycerone phosphate ⇌ D-fructofuranose 1-phosphate(2-)  (intracellular)
   Genes: RER_14120 or MetaCyc_GHDE_533_MONOMER or MetaCyc_GHDE_1431_MONOMER

4. Protein-N(pai)-phosphohistidine:sugar N(pai)-phosphotransferase, EC 2.7.1.69
   2 H(+) + Protein histidine + D-fructofuranose 1-phosphate(2-) ⇌ beta-D-fructofuranose + Protein N(pi)-phospho-L-histidine  (intracellular)
   Genes: RER_27700

5. D-Glucitol:NAD+ 2-oxidoreductase, EC 1.1.1.12, 1.1.1.14, 1.1.1.15, 1.1.1.9
   H(+) + NADH(2-) + beta-D-fructofuranose ⇌ D-glucitol + NAD(+)  (intracellular)
   Genes: RER_36890

6. D-Mannitol:NAD+ 2-oxidoreductase, EC 1.1.1.11, 1.1.1.67
   H(+) + NADH(2-) + beta-D-fructofuranose ⇌ D-mannitol + NAD(+)  (intracellular)
   Genes: RER_36900

7. ATP:D-fructose 6-phosphotransferase, EC 2.7.1.1, 2.7.1.4
   H(+) + ADP + beta-D-fructofuranose 6-phosphate(2-) ⇌ beta-D-fructofuranose + ATP  (intracellular)
   Genes: RER_36830 or MetaCyc_GHDE_3727_MONOMER

8. ATP:D-fructose 1-phosphotransferase, EC 2.7.1.3
   H(+) + ADP + D-fructofuranose 1-phosphate(2-) ⇌ beta-D-fructofuranose + ATP  (intracellular)
   Genes: RER_27700

9. ATP:D-fructose-1-phosphate 6-phosphotransferase, EC 2.7.1.56
   H(+) + D-fructofuranose 1,6-bisphosphate(4-) + ADP ⇌ ATP + D-fructofuranose 1-phosphate(2-)  (intracellular)
   Genes: RER_27710 or MetaCyc_GHDE_3439_MONOMER or MetaCyc_GHDE_2799_MONOMER

10. L-Fuculose-1-phosphate lactaldehyde-lyase, EC 4.1.2.17
   (S)-lactaldehyde + glycerone phosphate ⇌ L-fuculose 1-phosphate(2-)  (intracellular)
   Genes: RER_44490

11. ATP:D-fructose-6-phosphate 1-phosphotransferase, EC 2.7.1.11
   H(+) + D-fructofuranose 1,6-bisphosphate(4-) + ADP ⇌ ATP + beta-D-fructofuranose 6-phosphate(2-)  (intracellular)
   Genes: RER_23890 or RER_33980 or RER_42390 or MetaCyc_GHDE_2414_MONOMER or MetaCyc_GHDE_3439_MONOMER

12. D-Fructose-1,6-bisphosphate 1-phosphohydrolase, EC 3.1.3.11
   H2O + D-fructofuranose 1,6-bisphosphate(4-) ⇌ beta-D-fructofuranose 6-phosphate(2-) + phosphate  (intracellular)
   Genes: RER_42390 or RER_23890 or RER_33980 or MetaCyc_GHDE_4301_MONOMER

13. D-mannose-6-phosphate aldose-ketose-isomerase, EC 5.3.1.8
   beta-D-fructofuranose 6-phosphate(2-) ⇌ D-mannopyranose 6-phosphate(2-)  (intracellular)
   Genes: RER_21590 or MetaCyc_GHDE_2180_MONOMER

14. D-mannose 6-phosphate 1,6-phosphomutase, EC 5.4.2.8
   alpha-D-mannose 1-phosphate(2-) ⇌ D-mannopyranose 6-phosphate(2-)  (intracellular)
   Genes: RER_20740 or RER_21570 or MetaCyc_GHDE_2178_MONOMER

15. diphosphate:D-fructose-6-phosphate 1-phosphotransferase, EC 2.7.1.90
   H(+) + D-fructofuranose 1,6-bisphosphate(4-) + phosphate ⇌ diphosphate(3-) + beta-D-fructofuranose 6-phosphate(2-)  (intracellular)
   Genes: RER_23890 or RER_33980 or RER_42390 or MetaCyc_GHDE_2414_MONOMER

16. GTP:alpha-D-mannose-1-phosphate guanylyltransferase, EC 2.7.7.13
   H(+) + GTP + alpha-D-mannose 1-phosphate(2-) ⇌ diphosphate(3-) + GDP-alpha-D-mannose  (intracellular)
   Genes: RER_21490 or MetaCyc_GHDE_2170_MONOMER

17. GDP-mannose 4,6-hydro-lyase (GDP-4-dehydro-6-deoxy-D-mannose-forming), EC 4.2.1.47
   H2O + GDP-4-dehydro-6-deoxy-alpha-D-mannose(2-) ⇌ GDP-alpha-D-mannose  (intracellular)
   Genes: RER_13240 or MetaCyc_GHDE_1343_MONOMER

18. GDP:D-mannose-1-phosphate guanylyltransferase, EC 2.7.7.22
   H(+) + GDP-alpha-D-mannose + phosphate ⇌ H(+) + GDP(2-) + alpha-D-mannose 1-phosphate(2-)  (intracellular)
   Genes: RER_21490

19. GDP-L-fucose:NADP+ 4-oxidoreductase (3,5-epimerizing), EC 1.1.1.271
   H(+) + GDP-4-dehydro-6-deoxy-alpha-D-mannose(2-) + NADPH ⇌ GDP-beta-L-fucose(2-) + NADP(+)  (intracellular)
   Genes: RER_13250 or MetaCyc_GHDE_1344_MONOMER

20. R02438
   L-rhamnofuranose ⇌ L-rhamnopyranose  (intracellular)